One subsystem of EMBL GEMs Paenibacillus antibioticophila GD11, a genome-scale metabolic model of Paenibacillus antibioticophila GD11: 97 reactions and 58 genes.
The model file names no subsystems; reactions are grouped by the subsystem or pathway that their identifiers have in BiGG, VMH, KEGG or MetaCyc, so a group may be only a fragment of its pathway.

1. 2',3'-cyclic-nucleotide phosphodiesterase (UMP) (periplasm), EC 3.1.4.16
   2',3'-Cyclic UMP + H2O -> 3'-UMP + H+  (periplasm)
   Genes: WP_044477268.1

2. 3'-nucleotidase (UMP) (periplasm), EC 3.1.3.6
   3'-UMP + H2O -> Phosphate + Uridine  (periplasm)
   Genes: WP_044477268.1

3. 2',3'-cyclic-nucleotide phosphodiesterase (CMP) (periplasm), EC 3.1.4.16
   2',3'-Cyclic CMP + H2O -> 3'-cmp + H+  (periplasm)
   Genes: WP_044477268.1

4. 3'-nucleotidase (CMP) (periplasm), EC 3.1.3.6
   3'-cmp + H2O -> Cytidine + Phosphate  (periplasm)
   Genes: WP_044477268.1

5. 2',3'-cyclic-nucleotide phosphodiesterase (AMP) (periplasm), EC 3.1.4.16
   2',3'-Cyclic AMP + H2O -> 3'-AMP + H+  (periplasm)
   Genes: WP_044477268.1

6. 3'-nucleotidase (AMP) (periplasm), EC 3.1.3.6
   3'-AMP + H2O -> Adenosine + Phosphate  (periplasm)
   Genes: WP_044477268.1

7. 2',3'-cyclic-nucleotide phosphodiesterase (GMP) (periplasm), EC 3.1.4.16
   2',3'-Cyclic GMP + H2O -> 3'-GMP + H+  (periplasm)
   Genes: WP_044477268.1

8. 3'-nucleotidase (GMP) (periplasm), EC 3.1.3.6
   3'-GMP + H2O -> Guanosine + Phosphate  (periplasm)
   Genes: WP_044477268.1

9. Adenylate kinase, EC 2.7.4.3
   AMP + ATP <-> 2 ADP  (cytosol)
   Genes: WP_044482504.1

10. ATP amine hydrolysis (spontaneous), EC 3.5.4.18
   ATP + H+ + H2O -> ITP + Ammonium  (cytosol)
   Genes: none (spontaneous)

11. Nucleoside-triphosphatase (ITP), EC 3.6.1.5
   H2O + ITP -> H+ + IDP + Phosphate  (cytosol)
   Genes: WP_044479173.1

12. Nucleoside triphosphate pyrophosphorylase (itp), EC 3.6.1.8
   H2O + ITP -> H+ + IMP + Diphosphate  (cytosol)
   Genes: WP_044481783.1 or WP_044482599.1

13. Cytidylate kinase (CMP), EC 2.7.4.25
   ATP + CMP <-> ADP + CDP  (cytosol)
   Genes: WP_044479041.1

14. Nucleoside-diphosphate kinase (ATP:CDP), EC 2.7.4.6
   ATP + CDP <-> ADP + CTP  (cytosol)
   Genes: WP_044479023.1

15. Nucleoside-triphosphatase (CTP), EC 3.6.1.5
   CTP + H2O -> CDP + H+ + Phosphate  (cytosol)
   Genes: WP_044479173.1

16. Ribonucleoside-diphosphate reductase (CDP), EC 1.17.4.1
   CDP + Reduced thioredoxin -> DCDP + H2O + Oxidized thioredoxin  (cytosol)
   Genes: WP_044478099.1 or WP_044481884.1

17. Cytidylate kinase (dCMP), EC 2.7.4.25
   ATP + DCMP <-> ADP + DCDP  (cytosol)
   Genes: WP_044479041.1

18. Nucleoside-diphosphate kinase (ATP:dCDP), EC 2.7.4.6
   ATP + DCDP <-> ADP + DCTP  (cytosol)
   Genes: WP_044479023.1

19. Nucleoside triphosphate pyrophosphorylase (dctp), EC 3.6.1.65
   DCTP + H2O -> DCMP + H+ + Diphosphate  (cytosol)
   Genes: WP_044478741.1 or WP_044482599.1

20. 5'-nucleotidase (dCMP), EC 3.1.3.89
   DCMP + H2O -> Deoxycytidine + Phosphate  (cytosol)
   Genes: WP_044477888.1 or WP_044480417.1

21. Deoxycytidine deaminase, EC 3.5.4.5
   Deoxycytidine + H+ + H2O -> Deoxyuridine + Ammonium  (cytosol)
   Genes: WP_044479325.1

22. Deoxyuridine kinase (ATP:Deoxyuridine), EC 2.7.1.21
   ATP + Deoxyuridine -> ADP + DUMP + H+  (cytosol)
   Genes: WP_044477149.1

23. 5'-nucleotidase (dUMP), EC 3.1.3.89
   DUMP + H2O -> Deoxyuridine + Phosphate  (cytosol)
   Genes: WP_044477888.1 or WP_044478460.1 or WP_044478540.1 or WP_044478775.1 or WP_044480417.1

24. Deoxyuridine phosphorylase, EC 2.4.2.4
   Deoxyuridine + Phosphate <-> 2-Deoxy-D-ribose 1-phosphate + Uracil  (cytosol)
   Genes: WP_044479086.1

25. Purine-nucleoside phosphorylase (Deoxyadenosine), EC 2.4.2.1
   Deoxyadenosine + Phosphate <-> 2-Deoxy-D-ribose 1-phosphate + Adenine  (cytosol)
   Genes: WP_044479082.1 or WP_044479087.1

26. Purine-nucleoside phosphorylase (Deoxyguanosine), EC 2.4.2.4
   Deoxyguanosine + Phosphate <-> 2-Deoxy-D-ribose 1-phosphate + Guanine  (cytosol)
   Genes: WP_044479082.1 or WP_044479087.1

27. Purine-nucleoside phosphorylase (Deoxyinosine), EC 2.4.2.4
   Deoxyinosine + Phosphate <-> 2-Deoxy-D-ribose 1-phosphate + Hypoxanthine  (cytosol)
   Genes: WP_044479082.1 or WP_044479087.1

28. Thymidine phosphorylase, EC 2.4.2.4
   Phosphate + Thymidine <-> 2-Deoxy-D-ribose 1-phosphate + Thymine  (cytosol)
   Genes: WP_044479086.1

29. Hypoxanthine phosphoribosyltransferase (Hypoxanthine), EC 2.4.2.8
   Hypoxanthine + 5-Phospho-alpha-D-ribose 1-diphosphate -> IMP + Diphosphate  (cytosol)
   Genes: WP_044482588.1

30. Purine-nucleoside phosphorylase (Inosine), EC 2.4.2.15
   Inosine + Phosphate <-> Hypoxanthine + Alpha-D-Ribose 1-phosphate  (cytosol)
   Genes: WP_044479082.1 or WP_044479087.1

31. Purine-nucleoside phosphorylase (Adenosine), EC 2.4.2.1
   Adenosine + Phosphate <-> Adenine + Alpha-D-Ribose 1-phosphate  (cytosol)
   Genes: WP_044479082.1 or WP_044479087.1

32. Adenine deaminase, EC 3.5.4.2
   Adenine + H+ + H2O -> Hypoxanthine + Ammonium  (cytosol)
   Genes: WP_044480671.1

33. Adenine phosphoribosyltransferase, EC 2.4.2.8
   Adenine + 5-Phospho-alpha-D-ribose 1-diphosphate -> AMP + Diphosphate  (cytosol)
   Genes: WP_044479660.1

34. Purine-nucleoside phosphorylase (Guanosine), EC 2.4.2.15
   Guanosine + Phosphate <-> Guanine + Alpha-D-Ribose 1-phosphate  (cytosol)
   Genes: WP_044479082.1 or WP_044479087.1

35. Guanine phosphoribosyltransferase, EC 2.4.2.8
   Guanine + 5-Phospho-alpha-D-ribose 1-diphosphate -> GMP + Diphosphate  (cytosol)
   Genes: WP_044479660.1 or WP_044482588.1

36. Guanylate kinase (GMP:ATP), EC 2.7.4.8
   ATP + GMP <-> ADP + GDP  (cytosol)
   Genes: WP_044479180.1

37. 5'-nucleotidase (GMP), EC 3.1.3.5
   GMP + H2O -> Guanosine + Phosphate  (cytosol)
   Genes: WP_044477888.1

38. Purine-nucleoside phosphorylase (Xanthosine), EC 2.4.2.1
   Phosphate + Xanthosine <-> Alpha-D-Ribose 1-phosphate + Xanthine  (cytosol)
   Genes: WP_044479082.1 or WP_044479087.1

39. Pyrimidine-nucleoside phosphorylase (uracil), EC 2.4.2.3
   Phosphate + Uridine <-> Alpha-D-Ribose 1-phosphate + Uracil  (cytosol)
   Genes: WP_044479086.1

40. Uracil phosphoribosyltransferase, EC 2.4.2.9
   5-Phospho-alpha-D-ribose 1-diphosphate + Uracil -> Diphosphate + UMP  (cytosol)
   Genes: WP_044479257.1 or WP_044481066.1

41. 5'-nucleotidase (UMP), EC 3.1.3.5
   H2O + UMP -> Phosphate + Uridine  (cytosol)
   Genes: WP_044477888.1 or WP_044478460.1 or WP_044478540.1 or WP_044478775.1

42. Uridine kinase  ATPUridine, EC 2.7.1.48
   ATP + Uridine -> ADP + H+ + UMP  (cytosol)
   Genes: WP_044480505.1 or WP_049894820.1

43. UMP kinase, EC 2.7.4.4
   ATP + UMP <-> ADP + UDP  (cytosol)
   Genes: WP_044478385.1 or WP_044479041.1

44. Uridine kinase (GTP:Uridine), EC 2.7.1.48
   GTP + Uridine -> GDP + H+ + UMP  (cytosol)
   Genes: WP_044480505.1 or WP_049894820.1

45. Xanthine phosphoribosyltransferase, EC 2.4.2.8
   5-Phospho-alpha-D-ribose 1-diphosphate + Xanthine -> Diphosphate + Xanthosine 5'-phosphate  (cytosol)
   Genes: WP_044480242.1 or WP_044482630.1

46. 5'-nucleotidase (XMP), EC 3.1.3.5
   H2O + Xanthosine 5'-phosphate -> Phosphate + Xanthosine  (cytosol)
   Genes: WP_044477888.1

47. Xanthosine hydrolase, EC 3.2.2.1
   H2O + Xanthosine -> D-Ribose + Xanthine  (cytosol)
   Genes: WP_081671762.1

48. Thymidylate synthase, EC 2.1.1.45
   DUMP + 5,10-Methylenetetrahydrofolate -> 7,8-Dihydrofolate + DTMP  (cytosol)
   Genes: WP_044478740.1

49. DTMP kinase, EC 2.7.4.9
   ATP + DTMP <-> ADP + DTDP  (cytosol)
   Genes: WP_044482625.1

50. Nucleoside-diphosphate kinase (ATP:dTDP), EC 2.7.4.6
   ATP + DTDP <-> ADP + DTTP  (cytosol)
   Genes: WP_044479023.1

51. Nucleoside triphosphate pyrophosphorylase (dttp), EC 3.6.1.19
   DTTP + H2O -> DTMP + H+ + Diphosphate  (cytosol)
   Genes: WP_044482599.1

52. 5'-nucleotidase (dTMP), EC 3.1.3.89
   DTMP + H2O -> Phosphate + Thymidine  (cytosol)
   Genes: WP_044477888.1 or WP_044478460.1 or WP_044478540.1 or WP_044478775.1 or WP_044480417.1

53. Thymidine kinase (ATP:thymidine), EC 2.7.1.21
   ATP + Thymidine -> ADP + DTMP + H+  (cytosol)
   Genes: WP_044477149.1

54. Uridylate kinase (dUMP), EC 2.7.4.9
   ATP + DUMP <-> ADP + DUDP  (cytosol)
   Genes: WP_044478385.1 or WP_044479041.1 or WP_044482625.1

55. Nucleoside-diphosphate kinase (ATP:dUDP), EC 2.7.4.6
   ATP + DUDP <-> ADP + DUTP  (cytosol)
   Genes: WP_044479023.1

56. DUTP diphosphatase, EC 3.6.1.23
   DUTP + H2O -> DUMP + H+ + Diphosphate  (cytosol)
   Genes: WP_044478407.1

57. Nucleoside triphosphate pyrophosphorylase (ctp), EC 3.6.1.8
   CTP + H2O -> CMP + H+ + Diphosphate  (cytosol)
   Genes: WP_044478741.1 or WP_044482599.1

58. Ribonucleoside triphosphate reductase  CTP, EC 1.17.4.2
   CTP + Reduced thioredoxin -> DCTP + H2O + Oxidized thioredoxin  (cytosol)
   Genes: WP_044480294.1 or WP_044481909.1 or WP_044481933.1

59. Diguanylate cyclase
   2 GTP -> 2 Diphosphate + Cyclic diguanosine monophosphate  (cytosol)
   Genes: WP_044477598.1 or WP_044480139.1 or WP_044480283.1 or WP_044481328.1 or WP_044481389.1 or WP_049894744.1 or WP_049894749.1 or WP_049894798.1 or WP_049894864.1 or WP_081671610.1 or WP_081671741.1 or WP_081671767.1 or WP_081671768.1 or WP_081671804.1

60. GTP amine hydrolysis (spontaneous)
   GTP + H+ + H2O -> Ammonium + XTP  (cytosol)
   Genes: none (spontaneous)

61. Nucleoside triphosphate pyrophosphorylase (xtp), EC 3.6.1.66
   H2O + XTP -> H+ + Diphosphate + Xanthosine 5'-phosphate  (cytosol)
   Genes: WP_044481783.1

62. Linear diguanylate phosphodiesterase
   H2O + 5-Phosphoguanylyl(3->5)guanosine -> 2 GMP + H+  (cytosol)

63. Nucleoside-diphosphate kinase (ATP:GDP), EC 2.7.4.6
   ATP + GDP <-> ADP + GTP  (cytosol)
   Genes: WP_044479023.1

64. Nucleoside-diphosphate kinase (ATP:UDP), EC 2.7.4.6
   ATP + UDP <-> ADP + UTP  (cytosol)
   Genes: WP_044479023.1

65. Nucleoside triphosphate pyrophosphorylase (utp), EC 3.6.1.8
   H2O + UTP -> H+ + Diphosphate + UMP  (cytosol)
   Genes: WP_044482599.1

66. Ribonucleoside triphosphate reductase  UTP, EC 1.17.4.2
   Reduced thioredoxin + UTP -> DUTP + H2O + Oxidized thioredoxin  (cytosol)
   Genes: WP_044480294.1 or WP_044481909.1 or WP_044481933.1

67. Nicotinate-nucleotide adenylyltransferase, EC 2.7.7.18
   ATP + H+ + Nicotinate D-ribonucleotide <-> Deamino-NAD+ + Diphosphate  (cytosol)
   Genes: WP_044479418.1

68. 5'-nucleotidase (CMP), EC 3.1.3.91
   CMP + H2O -> Cytidine + Phosphate  (cytosol)
   Genes: WP_044477888.1

69. Cytidine deaminase, EC 3.5.4.5
   Cytidine + H+ + H2O -> Ammonium + Uridine  (cytosol)
   Genes: WP_044479325.1

70. ATP:cytidine 5'-phosphotransferase, EC 2.7.1.48
   ATP + Cytidine -> ADP + CMP + H+  (cytosol)
   Genes: WP_044480505.1 or WP_049894820.1

71. Cytidine kinase (GTP), EC 2.7.1.48
   Cytidine + GTP -> CMP + GDP + H+  (cytosol)
   Genes: WP_044480505.1 or WP_049894820.1

72. 5'-nucleotidase (AMP), EC 3.1.3.5
   AMP + H2O -> Adenosine + Phosphate  (cytosol)
   Genes: WP_044477888.1

73. Adenosine deaminase, EC 3.5.4.4
   Adenosine + H+ + H2O -> Inosine + Ammonium  (cytosol)
   Genes: WP_081671638.1

74. Inosine hydrolase, EC 3.2.2.8
   H2O + Inosine -> Hypoxanthine + D-Ribose  (cytosol)
   Genes: WP_081671762.1

75. Adenosine kinase, EC 2.7.1.74
   Adenosine + ATP -> ADP + AMP + H+  (cytosol)
   Genes: WP_044481948.1

76. Nucleoside-triphosphatase (GTP), EC 3.6.5.6
   GTP + H2O -> GDP + H+ + Phosphate  (cytosol)
   Genes: WP_044479173.1

77. Nucleoside triphosphate pyrophosphorylase (gtp), EC 3.6.1.8
   GTP + H2O -> GMP + H+ + Diphosphate  (cytosol)
   Genes: WP_044482599.1

78. Nucleoside triphosphate pyrophosphorylase (atp), EC 3.6.1.8
   ATP + H2O -> AMP + H+ + Diphosphate  (cytosol)
   Genes: WP_044482599.1

79. Nucleoside triphosphate tripolyhydrolase
   GTP + H2O -> Guanosine + Inorganic triphosphate  (cytosol)
   Genes: WP_044477148.1

80. Ribonucleoside-diphosphate reductase (ADP), EC 1.17.4.1
   ADP + Reduced thioredoxin -> DADP + H2O + Oxidized thioredoxin  (cytosol)
   Genes: WP_044478099.1 or WP_044481884.1

81. Deoxyadenylate kinase, EC 2.7.4.3
   ATP + DAMP <-> ADP + DADP  (cytosol)
   Genes: WP_044482504.1 or WP_049894889.1

82. Nucleoside-diphosphate kinase (ATP:dADP), EC 2.7.4.6
   ATP + DADP <-> ADP + DATP  (cytosol)
   Genes: WP_044479023.1

83. DATP amine hydrolysis (spontaneous)
   DATP + H+ + H2O -> DITP + Ammonium  (cytosol)
   Genes: none (spontaneous)

84. Nucleoside triphosphate pyrophosphorylase (ditp), EC 3.6.1.66
   DITP + H2O -> DIMP + H+ + Diphosphate  (cytosol)
   Genes: WP_044481783.1 or WP_044482599.1

85. 5'-nucleotidase (dIMP)
   DIMP + H2O -> Deoxyinosine + Phosphate  (cytosol)
   Genes: WP_044480417.1

86. Nucleoside triphosphate pyrophosphorylase (datp), EC 3.6.1.19
   DATP + H2O -> DAMP + H+ + Diphosphate  (cytosol)
   Genes: WP_044482599.1

87. 5'-nucleotidase (dAMP), EC 3.1.3.89
   DAMP + H2O -> Deoxyadenosine + Phosphate  (cytosol)
   Genes: WP_044477888.1 or WP_044480417.1

88. Deoxyadenosine deaminase, EC 3.5.4.4
   Deoxyadenosine + H+ + H2O -> Deoxyinosine + Ammonium  (cytosol)
   Genes: WP_081671638.1

89. Ribonucleoside-diphosphate reductase (GDP), EC 1.17.4.1
   GDP + Reduced thioredoxin -> DGDP + H2O + Oxidized thioredoxin  (cytosol)
   Genes: WP_044478099.1 or WP_044481884.1

90. Deoxyguanylate kinase (dGMP:ATP), EC 2.7.4.8
   ATP + DGMP <-> ADP + DGDP  (cytosol)
   Genes: WP_044479180.1

91. Nucleoside-diphosphate kinase (ATP:dGDP), EC 2.7.4.6
   ATP + DGDP <-> ADP + DGTP  (cytosol)
   Genes: WP_044479023.1

92. Nucleoside triphosphate pyrophosphorylase (dgtp), EC 3.6.1.19
   DGTP + H2O -> DGMP + H+ + Diphosphate  (cytosol)
   Genes: WP_044482599.1

93. 5'-nucleotidase (dGMP), EC 3.1.3.89
   DGMP + H2O -> Deoxyguanosine + Phosphate  (cytosol)
   Genes: WP_044477888.1 or WP_044480417.1

94. Nucleoside triphosphate tripolyhydrolase, EC 3.1.5.1
   DGTP + H2O -> Deoxyguanosine + Inorganic triphosphate  (cytosol)
   Genes: WP_044477148.1 or WP_049895104.1

95. Ribonucleoside-diphosphate reductase (UDP), EC 1.17.4.1
   Reduced thioredoxin + UDP -> DUDP + H2O + Oxidized thioredoxin  (cytosol)
   Genes: WP_044478099.1 or WP_044481884.1

96. Ribonucleoside triphosphate reductase  ATP, EC 1.17.4.2
   ATP + Reduced thioredoxin -> DATP + H2O + Oxidized thioredoxin  (cytosol)
   Genes: WP_044480294.1 or WP_044481909.1 or WP_044481933.1

97. Ribonucleoside triphosphate reductase  GTP, EC 1.17.4.2
   GTP + Reduced thioredoxin -> DGTP + H2O + Oxidized thioredoxin  (cytosol)
   Genes: WP_044480294.1 or WP_044481909.1 or WP_044481933.1

Genes: WP_044477268.1, WP_081671638.1, WP_044480671.1, WP_044482504.1, WP_044481948.1, WP_044479660.1, WP_044479325.1, WP_044480505.1, WP_049894820.1, WP_044479041.1, WP_049894889.1, WP_044479180.1, WP_044477598.1, WP_044480139.1, WP_044480283.1, WP_044481328.1, WP_044481389.1, WP_049894744.1, WP_049894749.1, WP_049894798.1, WP_049894864.1, WP_081671610.1, WP_081671741.1, WP_081671767.1, WP_081671768.1, WP_081671804.1, WP_044482625.1, WP_044477149.1, WP_044479086.1, WP_044478407.1, WP_044482588.1, WP_081671762.1, WP_044479023.1, WP_044479418.1, WP_044477888.1, WP_044478460.1, WP_044478540.1, WP_044478775.1, WP_044480417.1, WP_044479173.1, WP_044482599.1, WP_044481783.1, WP_044478741.1, WP_044477148.1, WP_049895104.1, WP_044479082.1, WP_044479087.1, WP_044478099.1, WP_044481884.1, WP_044480294.1, WP_044481909.1, WP_044481933.1, WP_044478740.1, WP_044478385.1, WP_044479257.1, WP_044481066.1, WP_044480242.1, WP_044482630.1

Subsystem: Nucleotide Salvage Pathway